One subsystem of GEM_coregene_L_vaginalis_in_MRS (Wannesvb/2025_GEMS_syncom_vagina), a genome-scale metabolic model of Limosilactobacillus vaginalis: 51 reactions and 35 genes.
The model file names no subsystems; reactions are grouped by the subsystem or pathway that their identifiers have in BiGG, VMH, KEGG or MetaCyc, so a group may be only a fragment of its pathway.

1. 4-aminobenzoate synthase, EC 4.1.3.38
   4-amino-4-deoxychorismate => 4-Aminobenzoate + H+ + Pyruvate  (cytosol)
   Genes: GCF_944325995_1_BRZ_HP_bin55_protein_faa_WP_003717297_1

2. 1-deoxy-D-xylulose 5-phosphate synthase, EC 2.2.1.7
   Glyceraldehyde 3-phosphate + H+ + Pyruvate => CO2 + 1-deoxy-D-xylulose 5-phosphate  (cytosol)
   Genes: GCF_027156625_1_ASM2715662v1_protein_faa_WP_098045086_1

3. Thiazole phosphate synthesis
   ATP + L-Cysteine + 1-deoxy-D-xylulose 5-phosphate + L-Tyrosine => 4-Hydroxy-benzyl alcohol + 4-Methyl-5-(2-phosphoethyl)-thiazole + L-Alanine + AMP + CO2 + H2O + H+ + Diphosphate  (cytosol)
   Genes: GCF_027156685_1_ASM2715668v1_protein_faa_WP_003716609_1

4. Thiamine-phosphate diphosphorylase, EC 2.5.1.3
   2-Methyl-4-amino-5-hydroxymethylpyrimidine diphosphate + 4-Methyl-5-(2-phosphoethyl)-thiazole + H+ => Diphosphate + Thiamin monophosphate  (cytosol)
   Genes: GCF_022775235_1_ASM2277523v1_protein_faa_WP_278808998_1

5. S-adenosylmethione:2-demthylmenaquinole methyltransferase (menaquinone 8), EC 2.1.1.163
   2-Demethylmenaquinol 8 + S-Adenosyl-L-methionine => S-Adenosyl-L-homocysteine + H+ + Menaquinol 8  (cytosol)
   Genes: GCF_027156105_1_ASM2715610v1_protein_faa_WP_003716578_1

6. 2-dehydropantoate 2-reductase, EC 1.1.1.169
   2-Dehydropantoate + H+ + NADPH => NADP+ + (R)-Pantoate  (cytosol)
   Genes: GCF_027156545_1_ASM2715654v1_protein_faa_WP_269257162_1

7. Pantothenate synthase, EC 6.3.2.1
   Beta-Alanine + ATP + (R)-Pantoate => AMP + H+ + (R)-Pantothenate + Diphosphate  (cytosol)

8. Pantothenate kinase, EC 2.7.1.33
   ATP + (R)-Pantothenate => D-4'-Phosphopantothenate + ADP + H+  (cytosol)
   Genes: GCF_026935945_1_ASM2693594v1_protein_faa_WP_040530723_1

9. Phosphopantothenate-cysteine ligase, EC 6.3.2.5
   D-4'-Phosphopantothenate + CTP + L-Cysteine => N-((R)-4-Phosphopantothenoyl)-L-cysteine + CMP + H+ + Diphosphate  (cytosol)
   Genes: GCF_027156125_1_ASM2715612v1_protein_faa_WP_124031899_1

10. Phosphopantothenoylcysteine decarboxylase, EC 4.1.1.36
   N-((R)-4-Phosphopantothenoyl)-L-cysteine + H+ => CO2 + Pantetheine 4'-phosphate  (cytosol)
   Genes: GCF_027156125_1_ASM2715612v1_protein_faa_WP_124031899_1

11. Pantetheine-phosphate adenylyltransferase, EC 2.7.7.3
   ATP + H+ + Pantetheine 4'-phosphate => Dephospho-CoA + Diphosphate  (cytosol)
   Genes: GCF_030371915_1_ASM3037191v1_protein_faa_WP_003716873_1

12. Dephospho-CoA kinase, EC 2.7.1.24
   ATP + Dephospho-CoA => ADP + CoA + H+  (cytosol)
   Genes: GCF_925282335_1_IM929_protein_faa_WP_003717269_1

13. GDP diphosphokinase, EC 2.7.6.5
   ATP + GDP => AMP + H+ + Guanosine 3',5'-bis(diphosphate)  (cytosol)
   Genes: GCF_027156165_1_ASM2715616v1_protein_faa_WP_040531036_1

14. Guanosine-3',5'-bis(diphosphate) 3'-diphosphatase, EC 3.1.7.2
   H2O + Guanosine 3',5'-bis(diphosphate) => GDP + Diphosphate  (cytosol)
   Genes: GCF_027156165_1_ASM2715616v1_protein_faa_WP_040531036_1

15. Glutathione oxidoreductase, EC 1.8.1.7
   Oxidized glutathione + H+ + NADPH <=> 2 Reduced glutathione + NADP+  (cytosol)
   Genes: GCF_027156105_1_ASM2715610v1_protein_faa_WP_124031824_1

16. GTP cyclohydrolase I, EC 3.5.4.16
   GTP + H2O => 2-Amino-4-hydroxy-6-(erythro-1,2,3-trihydroxypropyl)dihydropteridine triphosphate + Formate + H+  (cytosol)

17. Dihydroneopterin triphosphate pyrophosphatase, EC 3.6.1.67
   2-Amino-4-hydroxy-6-(erythro-1,2,3-trihydroxypropyl)dihydropteridine triphosphate + H2O => Dihydroneopterin monophosphate + H+ + Diphosphate  (cytosol)
   Genes: GCF_026935945_1_ASM2693594v1_protein_faa_WP_003717014_1

18. Dihydroneopterin monophosphate dephosphorylase, EC 3.6.1.-
   Dihydroneopterin monophosphate + H2O => Dihydroneopterin + Phosphate  (cytosol)
   Genes: GCF_026935945_1_ASM2693594v1_protein_faa_WP_003717014_1

19. GTP diphosphokinase, EC 2.7.6.5
   ATP + GTP => AMP + Guanosine 3'-diphosphate 5'-triphosphate + H+  (cytosol)
   Genes: GCF_026935945_1_ASM2693594v1_protein_faa_WP_269028604_1 or GCF_030371355_1_ASM3037135v1_protein_faa_WP_003716255_1

20. Guanosine-5'-triphosphate,3'-diphosphate diphosphatase, EC 3.6.1.11, 3.6.1.40
   Guanosine 3'-diphosphate 5'-triphosphate + H2O => H+ + Phosphate + Guanosine 3',5'-bis(diphosphate)  (cytosol)

21. Hydroxyethylthiazole kinase, EC 2.7.1.50
   4-Methyl-5-(2-hydroxyethyl)-thiazole + ATP => 4-Methyl-5-(2-phosphoethyl)-thiazole + ADP + H+  (cytosol)
   Genes: GCF_022756045_1_ASM2275604v1_protein_faa_WP_225416022_1 or GCF_027156685_1_ASM2715668v1_protein_faa_WP_003716609_1

22. Hydroxymethylpyrimidine kinase (ATP), EC 2.7.1.49
   4-Amino-5-hydroxymethyl-2-methylpyrimidine + ATP => 4-Amino-2-methyl-5-phosphomethylpyrimidine + ADP + H+  (cytosol)
   Genes: GCF_022775235_1_ASM2277523v1_protein_faa_WP_278808998_1 or GCF_027156755_1_ASM2715675v1_protein_faa_WP_269257149_1

23. Phosphomethylpyrimidine kinase, EC 2.7.4.7
   4-Amino-2-methyl-5-phosphomethylpyrimidine + ATP => 2-Methyl-4-amino-5-hydroxymethylpyrimidine diphosphate + ADP  (cytosol)
   Genes: GCF_022775235_1_ASM2277523v1_protein_faa_WP_278808998_1 or GCF_027156755_1_ASM2715675v1_protein_faa_WP_269257149_1

24. Isochorismate synthase, EC 5.4.4.2
   Chorismate <=> Isochorismate  (cytosol)

25. Isopentenyl-diphosphate D-isomerase, EC 5.3.3.2
   Isopentenyl diphosphate <=> Dimethylallyl diphosphate  (cytosol)
   Genes: GCF_027156205_1_ASM2715620v1_protein_faa_WP_040531112_1

26. Dimethylallyltranstransferase, EC 2.5.1.1
   Dimethylallyl diphosphate + Isopentenyl diphosphate => Geranyl diphosphate + Diphosphate  (cytosol)
   Genes: GCF_003833155_1_ASM383315v1_protein_faa_WP_124031898_1

27. Geranyltranstransferase, EC 2.5.1.10
   Geranyl diphosphate + Isopentenyl diphosphate => Farnesyl diphosphate + Diphosphate  (cytosol)
   Genes: GCF_003833155_1_ASM383315v1_protein_faa_WP_124031898_1

28. Lipoyl-adenylate protein ligase
   Lipoyl-AMP => AMP + Lipoate (protein bound)  (cytosol)
   Genes: GCF_027156165_1_ASM2715616v1_protein_faa_WP_124031749_1

29. L threonine kinase, EC 2.7.1.177
   ATP + L-Threonine => ADP + H+ + L-Threonine O-3-phosphate  (cytosol)
   Genes: GCF_025677785_1_ASM2567778v1_protein_faa_WP_263316803_1

30. NAD diphosphatase, EC 3.6.1.22, 3.6.1.9
   H2O + NAD+ => AMP + 2 H+ + NMN  (cytosol)
   Genes: GCF_028607005_1_ASM2860700v1_protein_faa_WP_273645602_1

31. Nicotinamide-nucleotide adenylyltransferase, EC 2.7.7.1, 2.7.7.18
   ATP + H+ + NMN => NAD+ + Diphosphate  (cytosol)
   Genes: GCF_030371915_1_ASM3037191v1_protein_faa_WP_143469709_1

32. Nicotinamide-nucleotide amidase, EC 3.5.1.42
   H2O + NMN => Ammonium + Nicotinate D-ribonucleotide  (cytosol)
   Genes: GCF_027156145_1_ASM2715614v1_protein_faa_WP_003717718_1

33. NAD kinase, EC 2.7.1.23
   ATP + NAD+ => ADP + H+ + NADP+  (cytosol)
   Genes: GCF_944325995_1_BRZ_HP_bin55_protein_faa_WP_003716820_1

34. NAD synthase (nh3), EC 6.3.1.5, 6.3.5.1
   ATP + Deamino-NAD+ + Ammonium => AMP + H+ + NAD+ + Diphosphate  (cytosol)
   Genes: GCF_009362935_1_ASM936293v1_protein_faa_WP_003717497_1

35. Nicotinamidase, EC 3.5.1.19
   H2O + Nicotinamide => Nicotinate + Ammonium  (cytosol)

36. Pyridoxamine 5'-phosphate oxidase, EC 1.4.3.5
   H2O + O2 + Pyridoxamine 5'-phosphate => Hydrogen peroxide + Ammonium + Pyridoxal 5'-phosphate  (cytosol)
   Genes: GCF_001435915_1_ASM143591v1_protein_faa_WP_003716405_1

37. Pyridoxal 5-phosphate phosphatase, EC 3.1.3.74
   H2O + Pyridoxal 5'-phosphate => Phosphate + Pyridoxal  (cytosol)
   Genes: GCF_958412415_1_ERR10960916_bin_4_MetaWRAP_v1_3_MAG_protein_faa_WP_040531383_1

38. Pyridoxal 5-phosphate synthase, EC 4.3.3.6
   Glyceraldehyde 3-phosphate + L-Glutamine + D-Ribulose 5-phosphate <=> L-Glutamate + 3 H2O + H+ + Phosphate + Pyridoxal 5'-phosphate  (cytosol)

39. Dihydrofolate synthase, EC 6.3.2.12, 6.3.2.17
   ATP + Dihydropteroate + L-Glutamate => ADP + 7,8-Dihydrofolate + H+ + Phosphate  (cytosol)
   Genes: GCA_002553995_1_ASM255399v1_protein_faa_PEH04941_1

40. Dihydrofolate reductase, EC 1.5.1.3
   7,8-Dihydrofolate + H+ + NADPH <=> NADP+ + 5,6,7,8-Tetrahydrofolate  (cytosol)
   Genes: GCF_030372015_1_ASM3037201v1_protein_faa_WP_191336845_1

41. Glutamyl-tRNA synthetase, EC 6.1.1.17, 6.1.1.24
   ATP + L-Glutamate + TRNA (Glu) => AMP + L-Glutamyl-tRNA(Glu) + Diphosphate  (cytosol)
   Genes: GCF_944325995_1_BRZ_HP_bin55_protein_faa_WP_098045030_1

42. Glutamyl-tRNA reductase, EC 1.2.1.70
   L-Glutamyl-tRNA(Glu) + H+ + NADPH => L-Glutamate 1-semialdehyde + NADP+ + TRNA (Glu)  (cytosol)

43. Glutamate-1-semialdehyde aminotransferase, EC 5.4.3.8
   L-Glutamate 1-semialdehyde <=> 5-Amino-4-oxopentanoate  (cytosol)

44. GSEALD
   L-Glutamate 1-semialdehyde + H2O + NADP+ => L-Glutamate + 2 H+ + NADPH  (cytosol)

45. Riboflavin kinase, EC 2.7.1.26
   ATP + Riboflavin C17H20N4O6 => ADP + FMN C17H19N4O9P + H+  (cytosol)
   Genes: GCF_934230155_1_ERR7745722_bin_6_protein_faa_WP_260965038_1

46. FMN adenylyltransferase, EC 2.7.7.2
   ATP + FMN C17H19N4O9P + H+ => FAD + Diphosphate  (cytosol)
   Genes: GCF_934230155_1_ERR7745722_bin_6_protein_faa_WP_260965038_1

47. FMN reductase, EC 1.5.1.-, 1.5.1.36, 1.5.1.39, 1.5.1.41, 1.5.1.42
   FMN C17H19N4O9P + H+ + NADH => Reduced FMN + NAD+  (cytosol)
   Genes: GCF_020743255_1_ASM2074325v1_protein_faa_WP_040530588_1

48. FMN reductase, EC 1.5.1.-, 1.5.1.38, 1.5.1.39
   FMN C17H19N4O9P + H+ + NADPH => Reduced FMN + NADP+  (cytosol)
   Genes: GCF_020743255_1_ASM2074325v1_protein_faa_WP_040530588_1

49. O-succinylbenzoate-CoA synthase, EC 4.2.1.113
   2-Succinyl-6-hydroxy-2,4-cyclohexadiene-1-carboxylate => H2O + O-Succinylbenzoate  (cytosol)
   Genes: GCF_025677785_1_ASM2567778v1_protein_faa_WP_003717541_1

50. O-succinylbenzoate-CoA ligase, EC 6.2.1.26
   ATP + CoA + O-Succinylbenzoate => AMP + Diphosphate + O-Succinylbenzoyl-CoA  (cytosol)
   Genes: GCF_022756045_1_ASM2275604v1_protein_faa_WP_098045436_1

51. Naphthoate synthase, EC 4.1.3.36
   O-Succinylbenzoyl-CoA => CoA + 1,4-Dihydroxy-2-naphthoate  (cytosol)

Genes: GCF_944325995_1_BRZ_HP_bin55_protein_faa_WP_003717297_1, GCF_027156105_1_ASM2715610v1_protein_faa_WP_003716578_1, GCF_030372015_1_ASM3037201v1_protein_faa_WP_191336845_1, GCA_002553995_1_ASM255399v1_protein_faa_PEH04941_1, GCF_003833155_1_ASM383315v1_protein_faa_WP_124031898_1, GCF_026935945_1_ASM2693594v1_protein_faa_WP_003717014_1, GCF_925282335_1_IM929_protein_faa_WP_003717269_1, GCF_027156545_1_ASM2715654v1_protein_faa_WP_269257162_1, GCF_027156625_1_ASM2715662v1_protein_faa_WP_098045086_1, GCF_934230155_1_ERR7745722_bin_6_protein_faa_WP_260965038_1, GCF_020743255_1_ASM2074325v1_protein_faa_WP_040530588_1, GCF_027156165_1_ASM2715616v1_protein_faa_WP_040531036_1, GCF_944325995_1_BRZ_HP_bin55_protein_faa_WP_098045030_1, GCF_027156105_1_ASM2715610v1_protein_faa_WP_124031824_1, GCF_026935945_1_ASM2693594v1_protein_faa_WP_269028604_1, GCF_030371355_1_ASM3037135v1_protein_faa_WP_003716255_1, GCF_022756045_1_ASM2275604v1_protein_faa_WP_225416022_1, GCF_027156685_1_ASM2715668v1_protein_faa_WP_003716609_1, GCF_022775235_1_ASM2277523v1_protein_faa_WP_278808998_1, GCF_027156755_1_ASM2715675v1_protein_faa_WP_269257149_1, GCF_027156205_1_ASM2715620v1_protein_faa_WP_040531112_1, GCF_027156165_1_ASM2715616v1_protein_faa_WP_124031749_1, GCF_025677785_1_ASM2567778v1_protein_faa_WP_263316803_1, GCF_028607005_1_ASM2860700v1_protein_faa_WP_273645602_1, GCF_944325995_1_BRZ_HP_bin55_protein_faa_WP_003716820_1, GCF_009362935_1_ASM936293v1_protein_faa_WP_003717497_1, GCF_030371915_1_ASM3037191v1_protein_faa_WP_143469709_1, GCF_027156145_1_ASM2715614v1_protein_faa_WP_003717718_1, GCF_026935945_1_ASM2693594v1_protein_faa_WP_040530723_1, GCF_027156125_1_ASM2715612v1_protein_faa_WP_124031899_1, GCF_030371915_1_ASM3037191v1_protein_faa_WP_003716873_1, GCF_001435915_1_ASM143591v1_protein_faa_WP_003716405_1, GCF_958412415_1_ERR10960916_bin_4_MetaWRAP_v1_3_MAG_protein_faa_WP_040531383_1, GCF_022756045_1_ASM2275604v1_protein_faa_WP_098045436_1, GCF_025677785_1_ASM2567778v1_protein_faa_WP_003717541_1

Subsystem: Cofactor and Prosthetic Group Biosynthesis